2702.329 (emmamglass/bacterialvaginosis_interactions): Nicotinate and nicotinamide metabolism
Organism: Gardnerella vaginalis
12 reactions and 14 genes.
The model file names no subsystems; reactions are grouped by the subsystem or pathway that their identifiers have in BiGG, VMH, KEGG or MetaCyc, so a group may be only a fragment of its pathway.
Gene identifiers with a prefix, such as gvg:HMPREF0421_20594, appear to be sequence matches in KEGG and can belong to other species.

- ATP + NAD <=> NADP + ADP + H+ in the cytosol. Rxnbwi-19.X (EC 2.7.1.23), encoded by gvg:HMPREF0421_20594.
- H2O + NAD => AMP + 2 H+ + Nicotinamide ribonucleotide in the cytosol. NAD diphosphatase (EC 3.6.1.22, 3.6.1.9), encoded by poc:NCTC13071_01717.
- Nicotinamide ribonucleotide + ATP <=> NAD + PPi in the cytosol. Atp:Nicotinamide-Nucleotide Adenylyltransferase, Nucleus (EC 2.7.7.1, 2.7.7.18), encoded by mul:MUL_3692 or gvh:HMPREF9231_0707.
- H2O + Nicotinamide ribonucleotide <=> Phosphate + N-Ribosylnicotinamide in the cytosol. Nicotinamide ribonucleotide phosphohydrolase (EC 3.1.3.5), encoded by bih:BIP78_1623.
- N-Ribosylnicotinamide + H2O => Nicotinamide + beta-D-Ribofuranose + H+ in the cytosol. N-ribosylnicotinamide ribohydrolase (EC 3.2.2.-, 3.2.2.1), encoded by tta:Theth_1215 or gvh:HMPREF9231_1032 or gvh:HMPREF9231_0670 or gvg:HMPREF0421_21146.
- H2O + Nicotinamide <=> NH3 + Niacin in the cytosol. Nicotinamidase (EC 3.5.1.19, 3.5.1.4), encoded by tep:TepRe1_1603.
- PPi + Nicotinate ribonucleotide <=> Niacin + PRPP in the cytosol. Nicotinate Phosphoribosyltransferase (EC 2.4.2.11), encoded by aaxa:NCTC10138_01451 or gvh:HMPREF9231_0401.
- H2O + Nicotinamide ribonucleotide <=> NH3 + Nicotinate ribonucleotide in the cytosol. Nicotinamide-D-ribonucleotide amidohydrolase (EC 3.5.1.42), encoded by gvg:HMPREF0421_20869.
- Nicotinate ribonucleotide + ATP => PPi + Deamido-NAD in the cytosol. Atp:Nicotinamide-Nucleotide Adenylyltransferase, Nucleus (EC 2.7.7.1, 2.7.7.18), encoded by mul:MUL_3692 or gvh:HMPREF9231_0707.
- Deamido-NAD + H2O + ATP + L-Glutamine => NAD + PPi + AMP + L-Glutamate + 2 H+ in the cytosol. Nad(+) Synthase (Glutamine-Hydrolysing) (EC 6.3.5.1), encoded by gvh:HMPREF9231_0920.
- H2O + Deamido-NAD <=> AMP + 2 H+ + Nicotinate ribonucleotide in the cytosol. Deamino-NAD+ nucleotidohydrolase (EC 3.6.1.22, 3.6.1.9), encoded by poc:NCTC13071_01717.
- H2O + Nicotinate ribonucleotide => Nicotinate D-ribonucleoside + Phosphate in the cytosol. Nicotinate D-ribonucleotide phosphohydrolase (EC 3.1.3.5), encoded by bih:BIP78_1623.

Genes: gvh:HMPREF9231_0920, gvg:HMPREF0421_20594, mul:MUL_3692, gvh:HMPREF9231_0707, tta:Theth_1215, gvh:HMPREF9231_1032, gvh:HMPREF9231_0670, gvg:HMPREF0421_21146, aaxa:NCTC10138_01451, gvh:HMPREF9231_0401, tep:TepRe1_1603, bih:BIP78_1623, gvg:HMPREF0421_20869, poc:NCTC13071_01717